Cardiolipin Biosynthesis CL(18:2(9Z,12Z)/20:2(11Z,14Z)/20:3(11Z,14Z,17Z)/14:0) (SMP0657963)

Organism: Rattus norvegicus
Category: Metabolite Pathway / Metabolic
Propagated by homology from SMP0218031

Description:
Cardiolipin (CL) is an important component of the inner mitochondrial membrane where it constitutes about 20% of the total lipid composition. It is essential for the optimal function of numerous enzymes that are involved in mitochondrial energy metabolism (Wikipedia). Cardiolipin biosynthesis occurs mainly in the mitochondria, but there also exists an alternative synthesis route for CDP-diacylglycerol that takes place in the endoplasmic reticulum. This second route may supplement this pathway. All membrane-localized enzymes are coloured dark green in the image. First, dihydroxyacetone phosphate (or glycerone phosphate) from glycolysis is used by the cytosolic enzyme glycerol-3-phosphate dehydrogenase [NAD(+)] to synthesize sn-glycerol 3-phosphate. Second, the mitochondrial outer membrane enzyme glycerol-3-phosphate acyltransferase esterifies an acyl-group to the sn-1 position of sn-glycerol 3-phosphate to form 1-acyl-sn-glycerol 3-phosphate (lysophosphatidic acid or LPA). Third, the enzyme 1-acyl-sn-glycerol-3-phosphate acyltransferase converts LPA into phosphatidic acid (PA or 1,2-diacyl-sn-glycerol 3-phosphate) by esterifying an acyl-group to the sn-2 position of the glycerol backbone. PA is then transferred to the inner mitochondrial membrane to continue cardiolipin synthesis. Fourth, magnesium-dependent phosphatidate cytidylyltransferase catalyzes the conversion of PA into CDP-diacylglycerol. Fifth, CDP-diacylglycerol--glycerol-3-phosphate 3-phosphatidyltransferase synthesizes phosphatidylglycerophosphate (PGP). Sixth, phosphatidylglycerophosphatase and protein-tyrosine phosphatase dephosphorylates PGP to form phosphatidylglycerol (PG). Last, cardiolipin synthase catalyzes the synthesis of cardiolipin by transferring a phosphatidyl group from a second CDP-diacylglycerol to PG. It requires a divalent metal cation cofactor.

References:
PMID 15057822, PMID 22673903, PMID 15489334, PMID 15632090